De Novo Triacylglycerol Biosynthesis TG(a-25:0/20:0/14:0) (PW148523)

Organism: Mus musculus
Category: Metabolic
Propagated by homology from PW039903

Reactions among these elements
1. Dihydroxyacetone phosphate + NADH => Glycerol 3-phosphate + NAD; enzyme: Glycerol-3-phosphate dehydrogenase [NAD(+)], cytoplasmic (Gpd1)
2. Anteisopentacosanoyl-CoA + Glycerol 3-phosphate => Coenzyme A + LysoPA(a-25:0/0:0); enzyme: Glycerol-3-phosphate acyltransferase (Gpam)
3. LysoPA(a-25:0/0:0) + Eicosanoyl-CoA => Coenzyme A + PA(a-25:0/20:0); enzyme: 1-Acyl-sn-glycerol-3-phosphate acyltransferase
4. PA(a-25:0/20:0) + Water => DG(a-25:0/20:0/0:0) + Phosphate; enzyme: Phosphatidate phosphatase
5. DG(a-25:0/20:0/0:0) + Tetradecanoyl-CoA  => TG(a-25:0/20:0/14:0) + Coenzyme A; enzyme: Diacylglycerol O-acyltransferase

Proteins
Glycerol-3-phosphate dehydrogenase [NAD(+)], cytoplasmic (Gpd1, P13707)

Metabolites
Anteisopentacosanoyl-CoA; Coenzyme A; DG(a-25:0/20:0/0:0); Dihydroxyacetone phosphate; Eicosanoyl-CoA; Glycerol 3-phosphate; Hydrogen Ion; LysoPA(a-25:0/0:0); NAD; NADH; PA(a-25:0/20:0); Phosphate; Tetradecanoyl-CoA ; TG(a-25:0/20:0/14:0); Water

Description
A triglyceride (TG, triacylglycerol, TAG, or triacylglyceride) is an ester derived from glycerol and three fatty acids. Triglycerides are the main constituents of body fat in humans and other animals, as well as vegetable fat. They are also present in the blood to enable the bidirectional transference of adipose fat and blood glucose from the liver, and are a major component of human skin oils. (Wikipedia) De novo biosynthesis of triglycerides is also known as the phosphatidic acid pathway, and it is mainly associated with the liver and adipose tissue. All membrane-localized enzymes are coloured dark green in the image. First, dihydroxyacetone phosphate (or glycerone phosphate) from glycolysis is used by the cytosolic enzyme glycerol-3-phosphate dehydrogenase [NAD(+)] to synthesize sn-glycerol 3-phosphate. Second, the mitochondrial outer membrane enzyme glycerol-3-phosphate acyltransferase esterifies an acyl-group to the sn-1 position of sn-glycerol 3-phosphate to form 1-acyl-sn-glycerol 3-phosphate (lysophosphatidic acid or LPA). The next three steps are localized to the endoplasmic reticulum membrane. The enzyme 1-acyl-sn-glycerol-3-phosphate acyltransferase converts LPA into phosphatidic acid (1,2-diacyl-sn-glycerol 3-phosphate) by esterifying an acyl-group to the sn-2 position of the glycerol backbone. Next, magnesium-dependent phosphatidate phosphatase catalyzes the conversion of phosphatidic acid into diacylglycerol. Last, the enzyme diacylglycerol O-acyltransferase synthesizes triacylglycerol from diacylglycerol and a fatty acyl-CoA.